One subsystem of AGORA2 Escherichia coli B088, a genome-scale metabolic model of Escherichia coli B088, version 2.01: 7 reactions and 6 genes.

reaction | equation | compartment | EC | gene rule | PMID
carbamate hydro-lyase | Cyanate + H2O => Carbamate | cytosol | 4.2.1.104 | ECCG_RS21780 or WP_000616241.1 | -
carbamate hydro-lyase | Carbamate + 2 H+ <=> CO2 + Ammonium | cytosol | 4.2.1.104 | WP_000616241.1 or ECCG_RS21780 | -
Cyanate C-N-lyase | Cyanate + H+ + Bicarbonate <=> Carbamate + CO2 | cytosol | - | WP_000616241.1 or ECCG_RS21780 | -
NADH:hydroxylamine oxidoreductase | H2O + NAD+ + Ammonium <=> 2 H+ + Hydroxylamine + NADH | cytosol | - | WP_000458809.1 or ECCG_RS18165 | -
nitric oxide dioxygenase | NADH + 2 Nitric oxide + 2 O2 => H+ + NAD+ + 2 Nitrate | cytosol | 1.14.12.17 | 550672.3.2285_88.peg | -
nitric oxide dioxygenase | NADPH + 2 Nitric oxide + 2 O2 => H+ + NADP+ + 2 Nitrate | cytosol | 1.14.12.17 | 550672.3.2285_88.peg | -
Ureidoglycolate hydrolase | H2O + 2 H+ + (-)-Ureidoglycolate => CO2 + glyoxylate + 2 Ammonium | cytosol | 3.5.3.19 | ECCG_RS21000 | -

Genes: ECCG_RS21780, WP_000616241.1, WP_000458809.1, ECCG_RS18165, 550672.3.2285_88.peg, ECCG_RS21000

Subsystem: Nitrogen metabolism